One subsystem of EMBL GEMs Lactobacillus parabrevis ATCC 53295 RODS DW, a genome-scale metabolic model of Lactobacillus parabrevis ATCC 53295 RODS DW: 3 reactions.
The model file names no subsystems; reactions are grouped by the subsystem or pathway that their identifiers have in BiGG, VMH, KEGG or MetaCyc, so a group may be only a fragment of its pathway.

1. Dihydroneopterin aldolase
   Dihydroneopterin → Glycolaldehyde + 2 Amino 4 hydroxy 6 hydroxymethyl 7 8 dihydropteridine  (cytosol)

2. Dihydropteroate synthase
   4-Aminobenzoate + 2 Amino 4 hydroxy 6 hydroxymethyl 7 8 dihydropteridine → Dihydropteroate + H2O  (cytosol)

3. PABB, EC 2.6.1.85
   Chorismate + Ammonium → 4-amino-4-deoxychorismate + H2O  (cytosol)

Subsystem: Folate biosynthesis